# Metabolic pathways - Halanaerobium hydrogeniformans (part 2 of 5)
KEGG pathway has01100
Organism: Halanaerobium hydrogeniformans (Prokaryotes > Bacteria > Clostridia > Halanaerobium)
Projected from a reference pathway through KEGG orthologs, so not all of it need apply to this organism.

## Glycine cleavage system (module M00621, complete in this genome)
4. From the substrate of step 2: Glycine + Tetrahydrofolate <=> Ammonia + 5,10-Methylenetetrahydrofolate. Glycine + Tetrahydrofolate + NAD+ <=> 5,10-Methylenetetrahydrofolate + Ammonia + CO2 + NADH + H+ (R01221, EC 1.4.1.27). Catalysed by glycine cleavage system P protein (glycine dehydrogenase) subunit 1: Halsa_0792, Halsa_2378; glycine cleavage system P protein (glycine dehydrogenase) subunit 2: Halsa_0793, Halsa_2377; dihydrolipoyl dehydrogenase: Halsa_0178, Halsa_0788; glycine cleavage system T protein (aminomethyltransferase): Halsa_2380; glycine cleavage system H protein: Halsa_2379.

## Galactose degradation, Leloir pathway, galactose => alpha-D-glucose-1P (module M00632, complete in this genome)
1. D-Galactose <=> alpha-D-Galactose (R10619, EC 5.1.3.3). Catalysed by aldose 1-epimerase: Halsa_0907.
2. alpha-D-Galactose <=> alpha-D-Galactose 1-phosphate. ATP + alpha-D-Galactose <=> ADP + alpha-D-Galactose 1-phosphate (R01092, EC 2.7.1.6). Catalysed by galactokinase: Halsa_0118.
3. alpha-D-Galactose 1-phosphate + UDP-glucose <=> UDP-alpha-D-galactose + D-Glucose 1-phosphate. UDP-glucose + alpha-D-Galactose 1-phosphate <=> D-Glucose 1-phosphate + UDP-alpha-D-galactose (R00955, EC 2.7.7.12). Catalysed by UDPglucose--hexose-1-phosphate uridylyltransferase: Halsa_0119, Halsa_0501.
4. UDP-alpha-D-galactose <=> UDP-glucose. UDP-glucose <=> UDP-alpha-D-galactose (R00291, EC 5.1.3.2). Catalysed by UDP-glucose 4-epimerase: Halsa_0117.

## Leucine biosynthesis, 2-oxoisovalerate => 2-oxoisocaproate (module M00432, complete in this genome)
1. 3-Methyl-2-oxobutanoic acid + Acetyl-CoA <=> alpha-Isopropylmalate. alpha-Isopropylmalate + CoA <=> Acetyl-CoA + 3-Methyl-2-oxobutanoic acid + H2O (R01213, EC 2.3.3.13). Catalysed by 2-isopropylmalate synthase: Halsa_1419, Halsa_1423.
2. alpha-Isopropylmalate => (2R,3S)-3-Isopropylmalate. alpha-Isopropylmalate <=> 2-Isopropylmaleate + H2O (R03968, EC 4.2.1.33). Catalysed by 3-isopropylmalate/(R)-2-methylmalate dehydratase large subunit: Halsa_1422; 3-isopropylmalate/(R)-2-methylmalate dehydratase small subunit: Halsa_1421. Then: (2R,3S)-3-Isopropylmalate <=> 2-Isopropylmaleate + H2O (R04001, EC 4.2.1.33). Catalysed by 3-isopropylmalate/(R)-2-methylmalate dehydratase large subunit: Halsa_1422; 3-isopropylmalate/(R)-2-methylmalate dehydratase small subunit: Halsa_1421.
3. (2R,3S)-3-Isopropylmalate <=> 4-Methyl-2-oxopentanoate. (2R,3S)-3-Isopropylmalate + NAD+ <=> (2S)-2-Isopropyl-3-oxosuccinate + NADH + H+ (R04426, EC 1.1.1.85). Catalysed by 3-isopropylmalate dehydrogenase: Halsa_1420. Then: 4-Methyl-2-oxopentanoate + CO2 <=> (2S)-2-Isopropyl-3-oxosuccinate (R01652). Non-enzymatic.

## Pyruvate oxidation, pyruvate => acetyl-CoA (module M00307, complete in this genome)
1. Pyruvate + Thiamin diphosphate => 2-(alpha-Hydroxyethyl)thiamine diphosphate. Pyruvate + Thiamin diphosphate <=> 2-(alpha-Hydroxyethyl)thiamine diphosphate + CO2 (R00014, EC 2.2.1.6). Catalysed by acetolactate synthase I/II/III large subunit: Halsa_1147, Halsa_1426; acetolactate synthase I/III small subunit: Halsa_1425.
2. 2-(alpha-Hydroxyethyl)thiamine diphosphate + Enzyme N6-(lipoyl)lysine => [Dihydrolipoyllysine-residue acetyltransferase] S-acetyldihydrolipoyllysine + Thiamin diphosphate. Reaction R03270. No gene is listed for this step.
3. [Dihydrolipoyllysine-residue acetyltransferase] S-acetyldihydrolipoyllysine => Acetyl-CoA + Enzyme N6-(dihydrolipoyl)lysine. Acetyl-CoA + Enzyme N6-(dihydrolipoyl)lysine <=> CoA + [Dihydrolipoyllysine-residue acetyltransferase] S-acetyldihydrolipoyllysine (R02569, EC 2.3.1.12). Catalysed by pyruvate dehydrogenase E2 component (dihydrolipoyllysine-residue acetyltransferase): Halsa_0166, Halsa_0923, Halsa_2295.
- Alternative to steps 1-3: Pyruvate <=> Acetyl-CoA. Pyruvate + CoA + NAD+ <=> Acetyl-CoA + CO2 + NADH + H+ (R00209, EC 1.2.1.104). Catalysed by dihydrolipoyl dehydrogenase: Halsa_0178, Halsa_0788; pyruvate dehydrogenase E2 component (dihydrolipoyllysine-residue acetyltransferase): Halsa_0166, Halsa_0923, Halsa_2295. Alternatively: 2 Reduced ferredoxin + Acetyl-CoA + CO2 + 2 H+ <=> 2 Oxidized ferredoxin + Pyruvate + CoA (R01196, EC 1.2.7.1, 1.2.7.11). Catalysed by 2-oxoglutarate/2-oxoacid ferredoxin oxidoreductase subunit alpha: Halsa_0798; 2-oxoglutarate/2-oxoacid ferredoxin oxidoreductase subunit beta: Halsa_0799; pyruvate-ferredoxin/flavodoxin oxidoreductase: Halsa_2334. Alternatively: Pyruvate + CoA + Oxidized flavodoxin <=> Acetyl-CoA + CO2 + Reduced flavodoxin (R10866, EC 1.2.8.1). Catalysed by pyruvate-ferredoxin/flavodoxin oxidoreductase: Halsa_2334.
4. Enzyme N6-(dihydrolipoyl)lysine <=> Enzyme N6-(lipoyl)lysine. Enzyme N6-(dihydrolipoyl)lysine + NAD+ <=> Enzyme N6-(lipoyl)lysine + NADH + H+ (R07618, EC 1.8.1.4). Catalysed by dihydrolipoyl dehydrogenase: Halsa_0178, Halsa_0788.

## dTDP-L-Rha biosynthesis, Glc-1P => dTDP-L-Rha (module M00793, complete in this genome)
1. D-Glucose 1-phosphate <=> dTDP-glucose. dTTP + D-Glucose 1-phosphate <=> Diphosphate + dTDP-glucose (R02328, EC 2.7.7.24). Catalysed by glucose-1-phosphate thymidylyltransferase: Halsa_0633.
2. dTDP-glucose <=> dTDP-4-oxo-6-deoxy-D-glucose. dTDP-glucose <=> dTDP-4-oxo-6-deoxy-D-glucose + H2O (R06513, EC 4.2.1.46). Catalysed by dTDP-glucose 4,6-dehydratase: Halsa_0642.
3. dTDP-4-oxo-6-deoxy-D-glucose <=> dTDP-4-dehydro-beta-L-rhamnose (R06514, EC 5.1.3.13). Catalysed by dTDP-4-dehydrorhamnose 3,5-epimerase: Halsa_0636.
4. dTDP-4-dehydro-beta-L-rhamnose <=> dTDP-L-rhamnose. dTDP-L-rhamnose + NADP+ <=> dTDP-4-dehydro-beta-L-rhamnose + NADPH + H+ (R02777, EC 1.1.1.133). Catalysed by dTDP-4-dehydrorhamnose reductase: Halsa_0638.

## Glycogen biosynthesis, glucose-1P => glycogen/starch (module M00854, complete in this genome)
1. D-Glucose 1-phosphate <=> UDP-glucose. UTP + D-Glucose 1-phosphate <=> Diphosphate + UDP-glucose (R00289, EC 2.7.7.9). Catalysed by UTP--glucose-1-phosphate uridylyltransferase: Halsa_0451.
2. UDP-glucose <=> Amylose. Reaction R00292. No gene is listed for this step.
3. From the substrate of step 1: D-Glucose 1-phosphate <=> ADP-glucose. ATP + D-Glucose 1-phosphate <=> Diphosphate + ADP-glucose (R00948, EC 2.7.7.27). Catalysed by glucose-1-phosphate adenylyltransferase: Halsa_0777, Halsa_1070, Halsa_2279.
4. ADP-glucose <=> Amylose. ADP-glucose + Amylose <=> ADP + Amylose (R02421, EC 2.4.1.21). Catalysed by starch synthase: Halsa_0780.
5. Amylose <=> Starch (R02110, EC 2.4.1.18). Catalysed by 1,4-alpha-glucan branching enzyme: Halsa_0779.

## Lipoic acid biosynthesis, plants and bacteria, octanoyl-ACP => dihydrolipoyl-E2/H (module M00881, complete in this genome)
1. Octanoyl-[acp] <=> [Lipoyl-carrier protein E2]-N6-octanoyl-L-lysine. Octanoyl-[acp] + Lipoyl-carrier protein E2 <=> [Lipoyl-carrier protein E2]-N6-octanoyl-L-lysine + Acyl-carrier protein (R12427, EC 2.3.1.181). Catalysed by lipoyl(octanoyl) transferase: Halsa_2090.
2. [Lipoyl-carrier protein E2]-N6-octanoyl-L-lysine <=> Enzyme N6-(dihydrolipoyl)lysine. [Lipoyl-carrier protein E2]-N6-octanoyl-L-lysine + [Fe-S] cluster scaffold protein carrying a [4Fe-4S]2+ cluster + 2 S-Adenosyl-L-methionine + 2 Reduced [2Fe-2S] ferredoxin + 8 H+ <=> Enzyme N6-(dihydrolipoyl)lysine + [Fe-S] cluster scaffold protein + 2 Hydrogen sulfide + 4 Fe2+ + 2 L-Methionine + 2 5'-Deoxyadenosine + 2 Oxidized [2Fe-2S] ferredoxin (R12423, EC 2.8.1.8). Catalysed by lipoyl synthase: Halsa_2089.
3. From the substrate of step 1: Octanoyl-[acp] <=> [Glycine cleavage system H]-N6-octanoyl-L-lysine. Octanoyl-[acp] + Glycine cleavage system H <=> [Glycine cleavage system H]-N6-octanoyl-L-lysine + Acyl-carrier protein (R12428, EC 2.3.1.181). Catalysed by lipoyl(octanoyl) transferase: Halsa_2090.
4. [Glycine cleavage system H]-N6-octanoyl-L-lysine <=> Dihydrolipoylprotein. [Glycine cleavage system H]-N6-octanoyl-L-lysine + [Fe-S] cluster scaffold protein carrying a [4Fe-4S]2+ cluster + 2 S-Adenosyl-L-methionine + 2 Reduced [2Fe-2S] ferredoxin + 8 H+ <=> Dihydrolipoylprotein + [Fe-S] cluster scaffold protein + 2 Hydrogen sulfide + 4 Fe2+ + 2 L-Methionine + 2 5'-Deoxyadenosine + 2 Oxidized [2Fe-2S] ferredoxin (R12424, EC 2.8.1.8). Catalysed by lipoyl synthase: Halsa_2089.

## Thiamine salvage pathway, HMP/HET => TMP (module M00899, complete in this genome)
1. 5-(2-Hydroxyethyl)-4-methylthiazole <=> 4-Methyl-5-(2-phosphooxyethyl)thiazole. ATP + 5-(2-Hydroxyethyl)-4-methylthiazole <=> ADP + 4-Methyl-5-(2-phosphooxyethyl)thiazole (R04448, EC 2.7.1.50). Catalysed by hydroxyethylthiazole kinase: Halsa_0716.
2. New starting compound: 4-Amino-5-hydroxymethyl-2-methylpyrimidine <=> 4-Amino-2-methyl-5-(phosphooxymethyl)pyrimidine. ATP + 4-Amino-5-hydroxymethyl-2-methylpyrimidine <=> ADP + 4-Amino-2-methyl-5-(phosphooxymethyl)pyrimidine (R03471, EC 2.7.1.49). Catalysed by hydroxymethylpyrimidine/phosphomethylpyrimidine kinase: Halsa_0714.
3. 4-Amino-2-methyl-5-(phosphooxymethyl)pyrimidine <=> 4-Amino-5-hydroxymethyl-2-methylpyrimidine diphosphate. ATP + 4-Amino-2-methyl-5-(phosphooxymethyl)pyrimidine <=> ADP + 4-Amino-5-hydroxymethyl-2-methylpyrimidine diphosphate (R04509, EC 2.7.4.7). Catalysed by hydroxymethylpyrimidine/phosphomethylpyrimidine kinase: Halsa_0714.
4. 4-Amino-5-hydroxymethyl-2-methylpyrimidine diphosphate + 4-Methyl-5-(2-phosphooxyethyl)thiazole <=> Thiamin monophosphate. 4-Amino-5-hydroxymethyl-2-methylpyrimidine diphosphate + 4-Methyl-5-(2-phosphooxyethyl)thiazole <=> Diphosphate + Thiamin monophosphate (R03223, EC 2.5.1.3). Catalysed by thiamine-phosphate pyrophosphorylase: Halsa_0715.

## Proline biosynthesis, glutamate => proline (module M00015, complete in this genome)
1. L-Glutamate <=> L-Glutamyl 5-phosphate. ATP + L-Glutamate <=> ADP + L-Glutamyl 5-phosphate (R00239, EC 2.7.2.11). Catalysed by glutamate 5-kinase: Halsa_1860.
2. L-Glutamyl 5-phosphate <=> L-Glutamate 5-semialdehyde. L-Glutamate 5-semialdehyde + Orthophosphate + NADP+ <=> L-Glutamyl 5-phosphate + NADPH + H+ (R03313, EC 1.2.1.41). Catalysed by glutamate-5-semialdehyde dehydrogenase: Halsa_1859.
3. L-Glutamate 5-semialdehyde <=> (S)-1-Pyrroline-5-carboxylate. L-Glutamate 5-semialdehyde <=> (S)-1-Pyrroline-5-carboxylate + H2O (R03314). Non-enzymatic.
4. (S)-1-Pyrroline-5-carboxylate <=> L-Proline. L-Proline + NADP+ <=> (S)-1-Pyrroline-5-carboxylate + NADPH + H+ (R01251, EC 1.5.1.2). Catalysed by pyrroline-5-carboxylate reductase: Halsa_1858.

## Arginine biosynthesis, ornithine => arginine (module M00844, complete in this genome)
1. Carbamoyl phosphate + L-Ornithine <=> L-Citrulline. Carbamoyl phosphate + L-Ornithine <=> Orthophosphate + L-Citrulline (R01398, EC 2.1.3.3). Catalysed by ornithine carbamoyltransferase: Halsa_1700, Halsa_2110.
2. L-Citrulline + L-Aspartate <=> N-(L-Arginino)succinate. ATP + L-Citrulline + L-Aspartate <=> AMP + Diphosphate + N-(L-Arginino)succinate (R01954, EC 6.3.4.5). Catalysed by argininosuccinate synthase: Halsa_0733.
3. N-(L-Arginino)succinate <=> L-Arginine + Fumarate. N-(L-Arginino)succinate <=> Fumarate + L-Arginine (R01086, EC 4.3.2.1). Catalysed by argininosuccinate lyase: Halsa_0734.

## GDP-Man biosynthesis, Fru-6P => GDP-Man (module M01000, complete in this genome)
1. D-Fructose 6-phosphate <=> D-Mannose 6-phosphate. D-Mannose 6-phosphate <=> D-Fructose 6-phosphate (R00772, EC 5.3.1.8). Catalysed by mannose-6-phosphate isomerase: Halsa_0745.
2. D-Mannose 6-phosphate <=> D-Mannose 1-phosphate (R01818, EC 5.4.2.8). Catalysed by phosphomannomutase: Halsa_0971.
3. D-Mannose 1-phosphate <=> GDP-mannose. GTP + D-Mannose 1-phosphate <=> Diphosphate + GDP-mannose (R00885, EC 2.7.7.13). Catalysed by mannose-1-phosphate guanylyltransferase: Halsa_0584, Halsa_0658.

## Cysteine biosynthesis, serine => cysteine (module M00021, complete in this genome)
1. L-Serine <=> O-Acetyl-L-serine. L-Serine + Acetyl-CoA <=> O-Acetyl-L-serine + CoA (R00586, EC 2.3.1.30). Catalysed by serine O-acetyltransferase: Halsa_2344.
2. O-Acetyl-L-serine + Hydrogen sulfide <=> L-Cysteine. O-Acetyl-L-serine + Hydrogen sulfide <=> L-Cysteine + Acetate (R00897, EC 2.5.1.47). Catalysed by cysteine synthase: Halsa_1716, Halsa_2114, Halsa_2343.

## Phosphate acetyltransferase-acetate kinase pathway, acetyl-CoA => acetate (module M00579, complete in this genome)
1. Acetyl-CoA <=> Acetyl phosphate. Acetyl-CoA + Orthophosphate <=> CoA + Acetyl phosphate (R00230, EC 2.3.1.8). Catalysed by phosphate acetyltransferase: Halsa_1556.
2. Acetyl phosphate <=> Acetate. ATP + Acetate <=> ADP + Acetyl phosphate (R00315, EC 2.7.2.1). Catalysed by acetate kinase: Halsa_1000, Halsa_1555.

## UDP-GlcA/GalA biosynthesis, UDP-Glc => UDP-GlcA => UDP-GalA (module M00999, complete in this genome)
1. UDP-glucose <=> UDP-glucuronate. UDP-glucose + H2O + 2 NAD+ <=> UDP-glucuronate + 2 NADH + 2 H+ (R00286, EC 1.1.1.22). Catalysed by UDPglucose 6-dehydrogenase: Halsa_2338.
2. UDP-glucuronate <=> UDP-D-galacturonate (R01385, EC 5.1.3.6). Catalysed by UDP-glucuronate 4-epimerase: Halsa_0060.

## Pentose phosphate pathway (Pentose phosphate cycle) (module M00004, partly present)
1. beta-D-Glucose 6-phosphate <=> D-Glucono-1,5-lactone 6-phosphate. beta-D-Glucose 6-phosphate + NADP+ <=> D-Glucono-1,5-lactone 6-phosphate + NADPH + H+ (R02736, EC 1.1.1.363, 1.1.1.49). Catalysed by glucose-6-phosphate 1-dehydrogenase: Halsa_0822. Alternatively: beta-D-Glucose 6-phosphate + NAD+ <=> D-Glucono-1,5-lactone 6-phosphate + NADH + H+ (R10907, EC 1.1.1.363). Catalysed by glucose-6-phosphate 1-dehydrogenase: Halsa_0822.
2. D-Glucono-1,5-lactone 6-phosphate <=> 6-Phospho-D-gluconate. Reaction R02035. No gene is listed for this step.
3. 6-Phospho-D-gluconate <=> D-Ribulose 5-phosphate. 6-Phospho-D-gluconate + NADP+ <=> D-Ribulose 5-phosphate + CO2 + NADPH + H+ (R01528, EC 1.1.1.44). Catalysed by 6-phosphogluconate dehydrogenase: Halsa_0820. Alternatively: 6-Phospho-D-gluconate + NAD+ <=> D-Ribulose 5-phosphate + CO2 + NADH + H+ (R10221, EC 1.1.1.343). Catalysed by 6-phosphogluconate dehydrogenase: Halsa_0820.
4. D-Ribulose 5-phosphate <=> D-Xylulose 5-phosphate. Reaction R01529 (Halsa_1572), as in step 4 of module M00007.
5. From the product of step 3: D-Ribulose 5-phosphate <=> D-Ribose 5-phosphate. Reaction R01056 (Halsa_1086, Halsa_0674), as in step 5 of module M00007.
6. D-Ribose 5-phosphate + D-Xylulose 5-phosphate <=> Sedoheptulose 7-phosphate + D-Glyceraldehyde 3-phosphate. Reaction R01641 (Halsa_0676, Halsa_1111), as in step 3 of module M00007.
7. Sedoheptulose 7-phosphate + D-Glyceraldehyde 3-phosphate <=> D-Erythrose 4-phosphate + D-Fructose 6-phosphate. Reaction R08575 (Halsa_0675), as in step 2 of module M00007.
8. D-Erythrose 4-phosphate + D-Xylulose 5-phosphate <=> D-Fructose 6-phosphate + D-Glyceraldehyde 3-phosphate. Reaction R01067 (Halsa_0676, Halsa_1111), as in step 1 of module M00007.
9. D-Fructose 6-phosphate <=> alpha-D-Glucose 6-phosphate. Reaction R13199 (Halsa_2143), as in step 2 of module M00001.
10. alpha-D-Glucose 6-phosphate <=> beta-D-Glucose 6-phosphate (R02739, EC 5.3.1.9). Catalysed by glucose-6-phosphate isomerase: Halsa_2143.

## Reductive pentose phosphate cycle (Calvin cycle) (module M00165, partly present)
1. CO2 + D-Ribulose 1,5-bisphosphate <=> 3-Phospho-D-glycerate. Reaction R00024. No gene is listed for this step.
2. 3-Phospho-D-glycerate <=> 3-Phospho-D-glyceroyl phosphate. Reaction R01512 (Halsa_0843), as in step 7 of module M00001.
3. 3-Phospho-D-glyceroyl phosphate <=> D-Glyceraldehyde 3-phosphate. Reaction R01061 (Halsa_0842), as in step 6 of module M00001.
4. D-Glyceraldehyde 3-phosphate <=> Glycerone phosphate. Reaction R01015 (Halsa_0844), as in step 5 of module M00001.
5. D-Glyceraldehyde 3-phosphate + Glycerone phosphate <=> D-Fructose 1,6-bisphosphate. Reaction R01068 (Halsa_0310, Halsa_0314, Halsa_0384), as in step 4 of module M00001.
6. D-Fructose 1,6-bisphosphate <=> D-Fructose 6-phosphate. D-Fructose 1,6-bisphosphate + H2O <=> D-Fructose 6-phosphate + Orthophosphate (R00762, EC 3.1.3.11). Catalysed by fructose-1,6-bisphosphatase III: Halsa_1169.
7. D-Fructose 6-phosphate + D-Glyceraldehyde 3-phosphate <=> D-Erythrose 4-phosphate + D-Xylulose 5-phosphate. Reaction R01067 (Halsa_0676, Halsa_1111), as in step 1 of module M00007.
8. D-Erythrose 4-phosphate + Glycerone phosphate <=> Sedoheptulose 1,7-bisphosphate. Sedoheptulose 1,7-bisphosphate <=> Glycerone phosphate + D-Erythrose 4-phosphate (R01829, EC 4.1.2.13). Catalysed by fructose-bisphosphate aldolase, class I: Halsa_0310, Halsa_0314; fructose-bisphosphate aldolase, class II: Halsa_0384.
9. From the product of step 7: D-Erythrose 4-phosphate + D-Fructose 6-phosphate <=> Sedoheptulose 7-phosphate + D-Glyceraldehyde 3-phosphate. Reaction R08575 (Halsa_0675), as in step 2 of module M00007.
10. From the product of step 8: Sedoheptulose 1,7-bisphosphate <=> Sedoheptulose 7-phosphate. Reaction R01845. No gene is listed for this step.
11. Sedoheptulose 7-phosphate + D-Glyceraldehyde 3-phosphate <=> D-Ribose 5-phosphate + D-Xylulose 5-phosphate. Reaction R01641 (Halsa_0676, Halsa_1111), as in step 3 of module M00007.
12. D-Ribose 5-phosphate <=> D-Ribulose 5-phosphate. Reaction R01056 (Halsa_1086, Halsa_0674), as in step 5 of module M00007.
13. From the product of step 11: D-Xylulose 5-phosphate <=> D-Ribulose 5-phosphate. Reaction R01529 (Halsa_1572), as in step 4 of module M00007.
14. D-Ribulose 5-phosphate <=> D-Ribulose 1,5-bisphosphate. Reaction R01523. No gene is listed for this step.

## Cobalamin biosynthesis, anaerobic, uroporphyrinogen III => sirohydrochlorin => cobyrinate a,c-diamide (module M00924, partly present)
1. Uroporphyrinogen III <=> Precorrin 2. Reaction R03194. No gene is listed for this step.
2. Precorrin 2 <=> Sirohydrochlorin. Reaction R03947. No gene is listed for this step.
3. Sirohydrochlorin <=> Cobalt-sirohydrochlorin. Reaction R05807. No gene is listed for this step.
4. Cobalt-sirohydrochlorin <=> Cobalt-factor III. Cobalt-sirohydrochlorin + S-Adenosyl-L-methionine <=> Cobalt-factor III + S-Adenosyl-L-homocysteine (R05808, EC 2.1.1.151). Catalysed by precorrin-2/cobalt-factor-2 C20-methyltransferase: Halsa_2199.
5. Cobalt-factor III <=> Cobalt-precorrin 4. S-Adenosyl-L-methionine + Cobalt-factor III + Reduced acceptor <=> S-Adenosyl-L-homocysteine + Cobalt-precorrin 4 + Acceptor (R11580, EC 2.1.1.272). Catalysed by precorrin-3B C17-methyltransferase / cobalt-factor III methyltransferase: Halsa_2197.
6. Cobalt-precorrin 4 <=> Cobalt-precorrin 5A. Cobalt-precorrin 4 + S-Adenosyl-L-methionine <=> Cobalt-precorrin 5A + S-Adenosyl-L-homocysteine (R05810, EC 2.1.1.271). Catalysed by precorrin-4/cobalt-precorrin-4 C11-methyltransferase: Halsa_2198.
7. Cobalt-precorrin 5A <=> Cobalt-precorrin 5B. Cobalt-precorrin 5A + H2O <=> Cobalt-precorrin 5B + Acetaldehyde (R07772, EC 3.7.1.12). Catalysed by cobalt-precorrin 5A hydrolase: Halsa_2195.
8. Cobalt-precorrin 5B <=> Cobalt-precorrin 6. Cobalt-precorrin 5B + S-Adenosyl-L-methionine <=> Cobalt-precorrin 6 + S-Adenosyl-L-homocysteine (R07773, EC 2.1.1.195). Catalysed by cobalt-precorrin-5B (C1)-methyltransferase: Halsa_2202.
9. Cobalt-precorrin 6 <=> Cobalt-dihydro-precorrin 6. Cobalt-precorrin 6 + NADH + H+ <=> Cobalt-dihydro-precorrin 6 + NAD+ (R05812, EC 1.3.1.106). Catalysed by precorrin-6A/cobalt-precorrin-6A reductase: Halsa_2196.
10. Cobalt-dihydro-precorrin 6 <=> Cobalt-precorrin 7. Cobalt-dihydro-precorrin 6 + S-Adenosyl-L-methionine <=> Cobalt-precorrin 7 + S-Adenosyl-L-homocysteine + CO2 (R07774, EC 2.1.1.196). Catalysed by cobalt-precorrin-6B (C15)-methyltransferase: Halsa_2200.
11. Cobalt-precorrin 7 <=> Cobalt-precorrin 8. Cobalt-precorrin 7 + S-Adenosyl-L-methionine <=> Cobalt-precorrin 8 + S-Adenosyl-L-homocysteine (R07775, EC 2.1.1.289). Catalysed by cobalt-precorrin-7 (C5)-methyltransferase: Halsa_2201.
12. Cobalt-precorrin 8 <=> Cobyrinate (R05814, EC 5.4.99.60). Catalysed by precorrin-8X/cobalt-precorrin-8 methylmutase: Halsa_2203.
13. Cobyrinate <=> Cob(II)yrinate a,c diamide. Cobyrinate + 2 L-Glutamine + 2 ATP + 2 H2O <=> Cob(II)yrinate a,c diamide + 2 L-Glutamate + 2 ADP + 2 Orthophosphate (R05815, EC 6.3.5.11). Catalysed by cobyrinic acid a,c-diamide synthase: Halsa_2194.

## Riboflavin biosynthesis, plants and bacteria, GTP => riboflavin/FMN/FAD (module M00125, partly present)
1. GTP <=> 2,5-Diamino-6-(5-phospho-D-ribosylamino)pyrimidin-4(3H)-one. GTP + 4 H2O <=> Formate + 2,5-Diamino-6-(5-phospho-D-ribosylamino)pyrimidin-4(3H)-one + 2 Orthophosphate (R00425, EC 3.5.4.25). Catalysed by 3,4-dihydroxy 2-butanone 4-phosphate synthase / GTP cyclohydrolase II: Halsa_1152.
2. 2,5-Diamino-6-(5-phospho-D-ribosylamino)pyrimidin-4(3H)-one <=> 5-Amino-6-(5'-phosphoribosylamino)uracil. 2,5-Diamino-6-(5-phospho-D-ribosylamino)pyrimidin-4(3H)-one + H2O <=> 5-Amino-6-(5'-phosphoribosylamino)uracil + Ammonia (R03459, EC 3.5.4.26). Catalysed by diaminohydroxyphosphoribosylaminopyrimidine deaminase / 5-amino-6-(5-phosphoribosylamino)uracil reductase: Halsa_1150.
3. 5-Amino-6-(5'-phosphoribosylamino)uracil <=> 5-Amino-6-(5'-phospho-D-ribitylamino)uracil. 5-Amino-6-(5'-phospho-D-ribitylamino)uracil + NADP+ <=> 5-Amino-6-(5'-phosphoribosylamino)uracil + NADPH + H+ (R03458, EC 1.1.1.193). Catalysed by diaminohydroxyphosphoribosylaminopyrimidine deaminase / 5-amino-6-(5-phosphoribosylamino)uracil reductase: Halsa_1150.
4. 5-Amino-6-(5'-phospho-D-ribitylamino)uracil <=> 5-Amino-6-(1-D-ribitylamino)uracil. 5-Amino-6-(5'-phospho-D-ribitylamino)uracil + H2O <=> 5-Amino-6-(1-D-ribitylamino)uracil + Orthophosphate (R07280, EC 3.1.3.104). Catalysed by 5-amino-6-(5-phospho-D-ribitylamino)uracil phosphatase: Halsa_0832.
5. New starting compound: D-Ribulose 5-phosphate <=> L-3,4-Dihydroxybutan-2-one 4-phosphate. D-Ribulose 5-phosphate <=> L-3,4-Dihydroxybutan-2-one 4-phosphate + Formate (R07281, EC 4.1.99.12). Catalysed by 3,4-dihydroxy 2-butanone 4-phosphate synthase / GTP cyclohydrolase II: Halsa_1152.
6. 5-Amino-6-(1-D-ribitylamino)uracil + L-3,4-Dihydroxybutan-2-one 4-phosphate <=> 6,7-Dimethyl-8-(D-ribityl)lumazine. 5-Amino-6-(1-D-ribitylamino)uracil + L-3,4-Dihydroxybutan-2-one 4-phosphate <=> 6,7-Dimethyl-8-(D-ribityl)lumazine + 2 H2O + Orthophosphate (R04457, EC 2.5.1.78). Catalysed by 6,7-dimethyl-8-ribityllumazine synthase: Halsa_1153.
7. 6,7-Dimethyl-8-(D-ribityl)lumazine <=> Riboflavin. 2 6,7-Dimethyl-8-(D-ribityl)lumazine <=> Riboflavin + 5-Amino-6-(1-D-ribitylamino)uracil (R00066, EC 2.5.1.9). Catalysed by riboflavin synthase: Halsa_1151.
8. Riboflavin <=> FMN. ATP + Riboflavin <=> ADP + FMN (R00549, EC 2.7.1.26). Catalysed by riboflavin kinase / FMN adenylyltransferase: Halsa_1325.
9. FMN <=> FAD. ATP + FMN <=> Diphosphate + FAD (R00161, EC 2.7.7.2). Catalysed by riboflavin kinase / FMN adenylyltransferase: Halsa_1325.

## KDO2-lipid A biosynthesis, Raetz pathway, LpxL-LpxM type (module M00060, partly present)
1. UDP-N-acetyl-alpha-D-glucosamine <=> UDP-3-O-(3-hydroxytetradecanoyl)-N-acetylglucosamine. (3R)-3-Hydroxytetradecanoyl-[acyl-carrier protein] + UDP-N-acetyl-alpha-D-glucosamine <=> Acyl-carrier protein + UDP-3-O-(3-hydroxytetradecanoyl)-N-acetylglucosamine (R04567, EC 2.3.1.129). Catalysed by UDP-N-acetylglucosamine acyltransferase: Halsa_0422.
2. UDP-3-O-(3-hydroxytetradecanoyl)-N-acetylglucosamine <=> UDP-3-O-(3-hydroxytetradecanoyl)-D-glucosamine. UDP-3-O-(3-hydroxytetradecanoyl)-N-acetylglucosamine + H2O <=> UDP-3-O-(3-hydroxytetradecanoyl)-D-glucosamine + Acetate (R04587, EC 3.5.1.108). Catalysed by UDP-3-O-[3-hydroxymyristoyl] N-acetylglucosamine deacetylase: Halsa_0420.
3. UDP-3-O-(3-hydroxytetradecanoyl)-D-glucosamine <=> UDP-2,3-bis(3-hydroxytetradecanoyl)glucosamine. UDP-3-O-(3-hydroxytetradecanoyl)-D-glucosamine + (3R)-3-Hydroxytetradecanoyl-[acyl-carrier protein] <=> UDP-2,3-bis(3-hydroxytetradecanoyl)glucosamine + Acyl-carrier protein (R04550, EC 2.3.1.191). Catalysed by UDP-3-O-[3-hydroxymyristoyl] glucosamine N-acyltransferase: Halsa_0418.
4. UDP-2,3-bis(3-hydroxytetradecanoyl)glucosamine <=> Lipid X. UDP-2,3-bis(3-hydroxytetradecanoyl)glucosamine + H2O <=> UMP + Lipid X (R04549, EC 3.6.1.54). Catalysed by UDP-2,3-diacylglucosamine hydrolase: Halsa_0423.
5. UDP-2,3-bis(3-hydroxytetradecanoyl)glucosamine + Lipid X <=> Lipid A disaccharide. UDP-2,3-bis(3-hydroxytetradecanoyl)glucosamine + Lipid X <=> UDP + Lipid A disaccharide (R04606, EC 2.4.1.182). Catalysed by lipid-A-disaccharide synthase: Halsa_0424.
6. Lipid A disaccharide <=> 2,3,2'3'-Tetrakis(3-hydroxytetradecanoyl)-D-glucosaminyl-1,6-beta-D-glucosamine 1,4'-bisphosphate. ATP + Lipid A disaccharide <=> ADP + 2,3,2'3'-Tetrakis(3-hydroxytetradecanoyl)-D-glucosaminyl-1,6-beta-D-glucosamine 1,4'-bisphosphate (R04657, EC 2.7.1.130). Catalysed by tetraacyldisaccharide 4'-kinase: Halsa_2136.
7. 2,3,2'3'-Tetrakis(3-hydroxytetradecanoyl)-D-glucosaminyl-1,6-beta-D-glucosamine 1,4'-bisphosphate <=> 3-Deoxy-D-manno-octulosonyl-lipid IV(A). 2,3,2'3'-Tetrakis(3-hydroxytetradecanoyl)-D-glucosaminyl-1,6-beta-D-glucosamine 1,4'-bisphosphate + CMP-3-deoxy-D-manno-octulosonate <=> 3-Deoxy-D-manno-octulosonyl-lipid IV(A) + CMP (R04658, EC 2.4.99.12). Catalysed by 3-deoxy-D-manno-octulosonic-acid transferase: Halsa_2131.
8. 3-Deoxy-D-manno-octulosonyl-lipid IV(A) <=> KDO2-lipid IVA. 3-Deoxy-D-manno-octulosonyl-lipid IV(A) + CMP-3-deoxy-D-manno-octulosonate <=> KDO2-lipid IVA + CMP (R05074, EC 2.4.99.13). Catalysed by 3-deoxy-D-manno-octulosonic-acid transferase: Halsa_2131.
9. KDO2-lipid IVA <=> Lauroyl-KDO2-lipid IV(A). Dodecanoyl-[acyl-carrier protein] + KDO2-lipid IVA <=> Lauroyl-KDO2-lipid IV(A) + Acyl-carrier protein (R05146, EC 2.3.1.241). Catalysed by Kdo2-lipid IVA lauroyltransferase/acyltransferase: Halsa_2132.
10. Lauroyl-KDO2-lipid IV(A) <=> KDO2-lipid A. Reaction R05075. No gene is listed for this step.

## Citrate cycle (TCA cycle, Krebs cycle) (module M00009, partly present)
1. Acetyl-CoA + Oxaloacetate <=> Citrate. Reaction R00351 (Halsa_1199), as in step 1 of module M00010.
2. Citrate <=> Isocitrate. Reaction R01325 (Halsa_2045), as in step 2 of module M00010. Then: Reaction R01900 (Halsa_2045), as in step 2 of module M00010. Alternatively: Reaction R01324 (Halsa_2045), as in step 2 of module M00010.
3. Isocitrate <=> 2-Oxoglutarate. Reaction R00709 (Halsa_2046), as in step 3 of module M00010.
4. 2-Oxoglutarate + Enzyme N6-(lipoyl)lysine => [Dihydrolipoyllysine-residue succinyltransferase] S-succinyldihydrolipoyllysine. Reaction R00621 then R03316 or R01700. No gene is listed for this step.
5. [Dihydrolipoyllysine-residue succinyltransferase] S-succinyldihydrolipoyllysine => Succinyl-CoA + Enzyme N6-(dihydrolipoyl)lysine. Reaction R02570. No gene is listed for this step.
6. Enzyme N6-(dihydrolipoyl)lysine <=> Enzyme N6-(lipoyl)lysine. Reaction R07618 (Halsa_0178, Halsa_0788), as in step 4 of module M00307.
- Alternative to steps 4-5: 2-Oxoglutarate <=> Succinyl-CoA. 2 Reduced ferredoxin + Succinyl-CoA + CO2 + 2 H+ <=> 2 Oxidized ferredoxin + 2-Oxoglutarate + CoA (R01197, EC 1.2.7.11, 1.2.7.3). Catalysed by 2-oxoglutarate/2-oxoacid ferredoxin oxidoreductase subunit alpha: Halsa_0798; 2-oxoglutarate/2-oxoacid ferredoxin oxidoreductase subunit beta: Halsa_0799.
7. Succinyl-CoA <=> Succinate. ATP + Succinate + CoA <=> ADP + Orthophosphate + Succinyl-CoA (R00405, EC 6.2.1.5). Catalysed by succinyl-CoA synthetase alpha subunit: Halsa_0177; succinyl-CoA synthetase beta subunit: Halsa_0176.
8. Succinate <=> Fumarate. Reaction R02164. No gene is listed for this step.
9. Fumarate <=> (S)-Malate. (S)-Malate <=> Fumarate + H2O (R01082, EC 4.2.1.2). Catalysed by fumarate hydratase, class II: Halsa_0750.
10. (S)-Malate <=> Oxaloacetate. Reaction R00342 or R00361. No gene is listed for this step.

## Cobalamin biosynthesis, cobyrinate a,c-diamide => cobalamin (module M00122, partly present)
1. Cob(II)yrinate a,c diamide <=> Adenosyl cobyrinate a,c diamide. 2 ATP + 2 Cob(II)yrinate a,c diamide + [Reduced NADPH---hemoprotein reductase] <=> 2 Triphosphate + 2 Adenosyl cobyrinate a,c diamide + [Oxidized NADPH---hemoprotein reductase] (R12184, EC 2.5.1.17). Catalysed by cob(I)alamin adenosyltransferase: Halsa_0994; cob(I)alamin adenosyltransferase: Halsa_2204.
2. Adenosyl cobyrinate a,c diamide <=> Adenosyl cobyrinate hexaamide. Adenosyl cobyrinate a,c diamide + 4 L-Glutamine + 4 ATP + 4 H2O <=> Adenosyl cobyrinate hexaamide + 4 L-Glutamate + 4 Orthophosphate + 4 ADP (R05225, EC 6.3.5.10). Catalysed by adenosylcobyric acid synthase: Halsa_2205, Halsa_2206.
3. Adenosyl cobyrinate hexaamide <=> Adenosyl cobinamide. ATP + Adenosyl cobyrinate hexaamide + (R)-1-Aminopropan-2-ol <=> ADP + Orthophosphate + Adenosyl cobinamide (R07302, EC 6.3.1.10). Catalysed by adenosylcobinamide-phosphate synthase: Halsa_2193.
4. Adenosyl cobinamide <=> Adenosyl cobinamide phosphate. Adenosyl cobinamide + ATP <=> Adenosyl cobinamide phosphate + ADP (R05221, EC 2.7.1.156). Catalysed by adenosylcobinamide kinase / adenosylcobinamide-phosphate guanylyltransferase: Halsa_2189. Alternatively: Adenosyl cobinamide + GTP <=> Adenosyl cobinamide phosphate + GDP (R06558, EC 2.7.1.156). Catalysed by adenosylcobinamide kinase / adenosylcobinamide-phosphate guanylyltransferase: Halsa_2189.
- Alternative to steps 3-4: Adenosyl cobyrinate hexaamide <=> Adenosyl cobinamide phosphate. Adenosyl cobyrinate hexaamide + D-1-Aminopropan-2-ol O-phosphate + ATP <=> Adenosyl cobinamide phosphate + ADP + Orthophosphate (R06529, EC 6.3.1.10). Catalysed by adenosylcobinamide-phosphate synthase: Halsa_2193.
5. Adenosyl cobinamide phosphate <=> Adenosine-GDP-cobinamide. Adenosyl cobinamide phosphate + GTP <=> Adenosine-GDP-cobinamide + Diphosphate (R05222, EC 2.7.7.62). Catalysed by adenosylcobinamide kinase / adenosylcobinamide-phosphate guanylyltransferase: Halsa_2189.
6. New starting compound: Dimethylbenzimidazole <=> N1-(5-Phospho-alpha-D-ribosyl)-5,6-dimethylbenzimidazole. Nicotinate D-ribonucleotide + Dimethylbenzimidazole <=> Nicotinate + N1-(5-Phospho-alpha-D-ribosyl)-5,6-dimethylbenzimidazole + H+ (R04148, EC 2.4.2.21). Catalysed by nicotinate-nucleotide--dimethylbenzimidazole phosphoribosyltransferase: Halsa_2190.
7. N1-(5-Phospho-alpha-D-ribosyl)-5,6-dimethylbenzimidazole <=> alpha-Ribazole. Reaction R04594. No gene is listed for this step.
8. Adenosine-GDP-cobinamide + alpha-Ribazole <=> Cobamide coenzyme. Cobamide coenzyme + GMP <=> Adenosine-GDP-cobinamide + alpha-Ribazole (R05223, EC 2.7.8.26). Catalysed by adenosylcobinamide-GDP ribazoletransferase: Halsa_2188.

## Reductive citrate cycle (Arnon-Buchanan cycle) (module M00173, partly present)
1. Acetyl-CoA <=> Pyruvate. Reaction R01196 (Halsa_0798, Halsa_0799, Halsa_2334), as in the alternative to steps 1-3 of module M00307. Alternatively: Reaction R10866 (Halsa_2334), as in the alternative to steps 1-3 of module M00307.
2. Pyruvate <=> Phosphoenolpyruvate. ATP + Pyruvate + Orthophosphate <=> AMP + Phosphoenolpyruvate + Diphosphate (R00206, EC 2.7.9.1). Catalysed by pyruvate, orthophosphate dikinase: Halsa_0183, Halsa_1850.
3. Phosphoenolpyruvate <=> Oxaloacetate. Reaction R00345. No gene is listed for this step.
- Alternative to steps 2-3: Pyruvate <=> Oxaloacetate. ATP + Pyruvate + HCO3- <=> ADP + Orthophosphate + Oxaloacetate (R00344, EC 6.4.1.1). Catalysed by pyruvate carboxylase: Halsa_1206.
4. Oxaloacetate <=> (S)-Malate. Reaction R00342. No gene is listed for this step.
5. (S)-Malate <=> Fumarate. Reaction R01082 (Halsa_0750), as in step 9 of module M00009.
6. Fumarate <=> Succinate. Reaction R02164 or R00402. No gene is listed for this step.
7. Succinate <=> Succinyl-CoA. Reaction R00405 (Halsa_0177, Halsa_0176), as in step 7 of module M00009.
8. Succinyl-CoA <=> 2-Oxoglutarate. Reaction R01197 (Halsa_0798, Halsa_0799), as in the alternative to steps 4-5 of module M00009.
9. 2-Oxoglutarate <=> Isocitrate. Reaction R00267. No gene is listed for this step.
10. Isocitrate <=> cis-Aconitate. Reaction R01900 (Halsa_2045), as in step 2 of module M00010.
11. cis-Aconitate <=> Citrate. Reaction R01325 (Halsa_2045), as in step 2 of module M00010.
12. Citrate <=> (3S)-Citryl-CoA. Reaction R01322. No gene is listed for this step.
13. (3S)-Citryl-CoA <=> Oxaloacetate + Acetyl-CoA. Reaction R00354. No gene is listed for this step.

## Tetrahydrofolate biosynthesis, GTP => THF (module M00126, partly present)
1. GTP <=> Formamidopyrimidine nucleoside triphosphate. Reaction R00428. No gene is listed for this step.
2. Formamidopyrimidine nucleoside triphosphate <=> 2,5-Diaminopyrimidine nucleoside triphosphate. Reaction R05046. No gene is listed for this step.
3. 2,5-Diaminopyrimidine nucleoside triphosphate <=> 2,5-Diamino-6-(5'-triphosphoryl-3',4'-trihydroxy-2'-oxopentyl)-amino-4-oxopyrimidine. Reaction R05048. No gene is listed for this step.
4. 2,5-Diamino-6-(5'-triphosphoryl-3',4'-trihydroxy-2'-oxopentyl)-amino-4-oxopyrimidine <=> 7,8-Dihydroneopterin 3'-triphosphate. Reaction R04639. No gene is listed for this step.
5. 7,8-Dihydroneopterin 3'-triphosphate <=> Dihydroneopterin phosphate. Reaction R04638. No gene is listed for this step.
6. Dihydroneopterin phosphate <=> 7,8-Dihydroneopterin. Reaction R04621. No gene is listed for this step.
- Alternative to steps 5-6: 7,8-Dihydroneopterin 3'-triphosphate <=> 7,8-Dihydroneopterin. 7,8-Dihydroneopterin 3'-triphosphate + 3 H2O <=> 7,8-Dihydroneopterin + 3 Orthophosphate (R04620, EC 3.1.3.1). Catalysed by alkaline phosphatase: Halsa_1483, Halsa_1489, Halsa_2258.
7. 7,8-Dihydroneopterin <=> 6-(Hydroxymethyl)-7,8-dihydropterin. 7,8-Dihydroneopterin <=> Glycolaldehyde + 6-(Hydroxymethyl)-7,8-dihydropterin (R03504, EC 4.1.2.25). Catalysed by 7,8-dihydroneopterin aldolase/epimerase/oxygenase: Halsa_0956.
8. 6-(Hydroxymethyl)-7,8-dihydropterin <=> 6-Hydroxymethyl-7,8-dihydropterin diphosphate. ATP + 6-(Hydroxymethyl)-7,8-dihydropterin <=> AMP + 6-Hydroxymethyl-7,8-dihydropterin diphosphate (R03503, EC 2.7.6.3). Catalysed by 2-amino-4-hydroxy-6-hydroxymethyldihydropteridine diphosphokinase: Halsa_0957.
9. From the product of step 7: 6-(Hydroxymethyl)-7,8-dihydropterin <=> Dihydropteroate. 6-(Hydroxymethyl)-7,8-dihydropterin + 4-Aminobenzoate <=> Dihydropteroate + H2O (R03066, EC 2.5.1.15). Catalysed by dihydropteroate synthase: Halsa_0955.
10. From the product of step 8: 6-Hydroxymethyl-7,8-dihydropterin diphosphate <=> Dihydropteroate. 6-Hydroxymethyl-7,8-dihydropterin diphosphate + 4-Aminobenzoate <=> Diphosphate + Dihydropteroate (R03067, EC 2.5.1.15). Catalysed by dihydropteroate synthase: Halsa_0955.
11. Dihydropteroate <=> Dihydrofolate. ATP + Dihydropteroate + L-Glutamate <=> ADP + Orthophosphate + Dihydrofolate (R02237, EC 6.3.2.12, 6.3.2.17). Catalysed by dihydrofolate synthase / folylpolyglutamate synthase: Halsa_1113.
